Cardiolipin Biosynthesis CL(12:0/14:1(11Z)/16:1(11Z)/18:0) (SMP0005638, PW006436)

Organism: Saccharomyces cerevisiae
Category: Metabolite Pathway / Metabolic

Summary
The biosynthesis of cardiolipin (CL) begins in the endoplasmic reticulum. Glycerone phosphate interacts with an NADPH resulting in the release of NADP and glycerol 3-phosphate. Glycerol 3-phosphate reacts with glycerol-3-phosphate O-acyltransferase resulting in the release of 1-acyl-sn-glycerol 3-phosphate (lysophosphatidic acid or LysoPA). The resulting compound reacts with an acyl-CoA via lysophosphatidate acyltransferase, resulting in the release of a phosphatidic acid (PA or 1,2-diacyl-sn-glycerol 3-phosphate). Phosphatidic acid is transported to the mitochondrial outer membrane. Once in, it gets transported into the mitochondrial inner membrane. The phosphatidic acid reacts with cytidine triphosphate through a phosphatidate cytidyltransferase resulting in the release of a CDP-diacylglycerol (CDP-DG). The resulting compound reacts with a glycerol 3-phosphate through a CDP-diacylglycerol-glycerol-3-phosphate 3-phosphatidyltransferase resulting in the release of cytidine monophosphate and phosphatidylglycerophosphate (PGP). PGP reacts with phosphatidylglycerophosphatase GEP4 resulting in the release of phosphatidylglycerol (PG). PG reacts with a CDP-DG through a cardiolipin synthase resulting in the release of CL and cytidine monophosphate. Cardiolipin remodelling begins with the removal of an acyl chain to form 1-monolysocardiolipin (1-MLCL) via the lipase Cld1p. This is followed by the enzyme Taz1p transferring an acyl chain from a phospholipid (e.g. phosphatidylcholine) to reform cardiolipin.

Reactions
1. Hydrogen Ion + Glycerone phosphate + NADPH => NADP + Glycerol 3-phosphate
2. (2E)-Hexadecenoyl-CoA + Glycerol 3-phosphate => Coenzyme A + 1-palmitoylglycerol 3-phosphate; catalyst: Glycerol-3-phosphate O-acyltransferase (GPT2, SCT1)
3. Palmityl-CoA + 1-palmitoylglycerol 3-phosphate => Coenzyme A + PA(12:0/14:1(11Z)); catalyst: oleoyl-CoA: lysophosphatidate acyltransferase (LOA1, ALE1, TGL4, SLC1, TGL5)
4. Transport: PA(12:0/14:1(11Z)) [Endoplasmic Reticulum] => PA(12:0/14:1(11Z)) [Mitochondrial Outer Membrane]; transporter: ERMES COMPLEX (MMM1, MDM12, MDM10, MDM34)
5. Transport: PA(12:0/14:1(11Z)) [Mitochondrial Outer Membrane] => PA(12:0/14:1(11Z)) [Inner Membrane]; transporter: Ups1/Mdm35p heterodimer (UPS1, MDM35)
6. PA(12:0/14:1(11Z)) + Cytidine triphosphate + Hydrogen Ion => CDP-DG(12:0/14:1(11Z)) + Pyrophosphate; catalyst: Phosphatidate cytidylyltransferase (CDS1, TAM41); EC 2.7.7.41
7. CDP-DG(12:0/14:1(11Z)) + Glycerol 3-phosphate => Cytidine monophosphate + PGP(16:0/16:0) + Hydrogen Ion; catalyst: CDP-diacylglycerol--glycerol-3-phosphate 3-phosphatidyltransferase (PGS1); EC 2.7.8.5
8. Water + PGP(16:0/16:0) => PG(16:0/16:0) + Phosphate; catalyst: Phosphatidylglycerophosphatase GEP4, mitochondrial (GEP4); EC 3.1.3.27
9. CDP-DG(16:1(11Z)/18:0) + PG(16:0/16:0) => Cytidine monophosphate + Hydrogen Ion + CL(12:0/14:1(11Z)/16:1(11Z)/18:0); catalyst: Cardiolipin synthase (CMP-forming) (CRD1); EC 2.7.8.41
10. CL(12:0/14:1(11Z)/16:1(11Z)/18:0) => CL(12:0/14:1(11Z)/16:1(11Z)/18:0) (the change is not specified)
11. CL(12:0/14:1(11Z)/16:1(11Z)/18:0) => 1-MLCL(0:0/16:0/16:0/16:0); catalyst: lipase Cldp1 (CENPK1137D_3078)
12. 1-MLCL(0:0/16:0/16:0/16:0) => 2-MLCL(16:0/16:0/16:0/0:0)
13. 2-MLCL(16:0/16:0/16:0/0:0) => 2-MLCL(16:0/16:0/16:0/0:0) (the change is not specified)
14. 2-MLCL(16:0/16:0/16:0/0:0) => CL(12:0/14:1(11Z)/16:1(11Z)/18:0); catalyst: transacylase Taz1p (CENPK1137D_1833)

Proteins
Glycerol-3-phosphate O-acyltransferase 2 (GPT2, P36148); Glycerol-3-phosphate O-acyltransferase 1 (SCT1, P32784); acyl-CoA:lyso-phospholipid acyltransferase (ALE1, Q08548); Probable 1-acyl-sn-glycerol-3-phosphate acyltransferase (SLC1, P33333); Lipase 4 (TGL4, P36165); Lysophosphatidic acid:oleoyl-CoA acyltransferase 1 (LOA1, Q06508); Lipase 5 (TGL5, Q12043); CDP-diacylglycerol--glycerol-3-phosphate 3-phosphatidyltransferase (PGS1, P25578); Phosphatidate cytidylyltransferase, mitochondrial (TAM41, P53230); Phosphatidylglycerophosphatase GEP4, mitochondrial (GEP4, P38812); Protein UPS1, mitochondrial (UPS1, Q05776); Mitochondrial distribution and morphology protein 34 (MDM34, P53083); Phosphatidate cytidylyltransferase (CDS1, P38221); Mitochondrial distribution and morphology protein 35 (MDM35, O60200); Maintenance of mitochondrial morphology protein 1 (MMM1, P41800); Mitochondrial distribution and morphology protein 10 (MDM10, P18409); Mitochondrial distribution and morphology protein 12 (MDM12, Q92328); Cardiolipin synthase (CMP-forming) (CRD1, Q07560); lipase Cldp1 (CENPK1137D_3078, N1P9W4); transacylase Taz1p (CENPK1137D_1833, N1NWI7)

Metabolites
(2E)-Hexadecenoyl-CoA; 1-MLCL(0:0/16:0/16:0/16:0); 1-palmitoylglycerol 3-phosphate; 2-MLCL(16:0/16:0/16:0/0:0); CDP-DG(12:0/14:1(11Z)); CDP-DG(16:1(11Z)/18:0); CL(12:0/14:1(11Z)/16:1(11Z)/18:0); Coenzyme A; Cytidine monophosphate; Cytidine triphosphate; Glycerol 3-phosphate; Glycerone phosphate; Hydrogen Ion; NADP; NADPH; PA(12:0/14:1(11Z)); PG(16:0/16:0); PGP(16:0/16:0); Palmityl-CoA; Phosphate; Pyrophosphate; Water

References
PMID 8196651, PMID 7961476, PMID 15210723, PMID 7476212, PMID 8789261, PMID 9169874, PMID 11544256, PMID 8196765, PMID 24374639, PMID 7608137, PMID 1332308, PMID 8972579, PMID 8203164